One subsystem of KBase model GCF_000025305.1, a genome-scale metabolic model of Acidaminococcus fermentans DSM 20731: 5 reactions and 3 genes.
The model file names no subsystems; reactions are grouped by the subsystem or pathway that their identifiers have in BiGG, VMH, KEGG or MetaCyc, so a group may be only a fragment of its pathway.

1. (S)-malate hydro-lyase (fumarate-forming), EC 4.2.1.2
   L-Malate ⇌ H2O + Fumarate  (cytosol)
   Genes: fumC
   KEGG R01082

2. Isocitrate:NADP+ oxidoreductase (decarboxylating), EC 1.1.1.42
   NADP + Isocitrate ⇌ NADPH + H+ + Oxalosuccinate  (cytosol)
   Genes: ACFER_RS03170
   KEGG R01899

3. oxalosuccinate carboxy-lyase (2-oxoglutarate-forming), EC 1.1.1.42, 4.1.1.-
   H+ + Oxalosuccinate → CO2 + 2-Oxoglutarate  (cytosol)
   Genes: ACFER_RS03170
   KEGG R00268

4. isocitrate hydro-lyase (cis-aconitate-forming), EC 4.2.1.3
   Isocitrate ⇌ H2O + cis-Aconitate  (cytosol)
   Genes: ACFER_RS10090
   KEGG R01900

5. citrate hydro-lyase (cis-aconitate-forming), EC 4.2.1.3, 4.2.1.4
   Citrate ⇌ H2O + cis-Aconitate  (cytosol)
   Genes: ACFER_RS10090
   KEGG R01325

Genes: ACFER_RS03170, fumC, ACFER_RS10090

Subsystem: Citrate cycle (TCA cycle)